A KEGG organism pathway
Organism: Arcobacter ellisii (Prokaryotes > Bacteria > Campylobacterota > Arcobacter) (part 1 of 6)
The steps and any description are KEGG's general ones. This genome's genes are matched to them by orthology.

## Reaction sequence 1
1. Acetyl-[acyl-carrier protein] + Malonyl-[acyl-carrier protein] <=> Acetoacetyl-[acp]. Acetyl-[acyl-carrier protein] + Malonyl-[acyl-carrier protein] <=> Acetoacetyl-[acp] + CO2 + Acyl-carrier protein (R04355, EC 2.3.1.179). Catalysed by 3-oxoacyl-[acyl-carrier-protein] synthase II: fabF (AELL_2536).
2. Acetoacetyl-[acp] <=> (3R)-3-Hydroxybutanoyl-[acyl-carrier protein]. (3R)-3-Hydroxybutanoyl-[acyl-carrier protein] + NADP+ <=> Acetoacetyl-[acp] + NADPH + H+ (R04533, EC 1.1.1.100). Catalysed by 3-oxoacyl-[acyl-carrier protein] reductase: AELL_2128, fabG (AELL_2534).
3. (3R)-3-Hydroxybutanoyl-[acyl-carrier protein] <=> But-2-enoyl-[acyl-carrier protein]. (3R)-3-Hydroxybutanoyl-[acyl-carrier protein] <=> But-2-enoyl-[acyl-carrier protein] + H2O (R04428, EC 4.2.1.59). Catalysed by 3-hydroxyacyl-[acyl-carrier-protein] dehydratase: fabZ (AELL_2727).
4. But-2-enoyl-[acyl-carrier protein] <=> Butyryl-[acp]. Butyryl-[acp] + NAD+ <=> But-2-enoyl-[acyl-carrier protein] + NADH + H+ (R04429, EC 1.3.1.9). Catalysed by enoyl-[acyl-carrier protein] reductase I: fabI (AELL_2596). Alternatively: Butyryl-[acp] + NADP+ <=> But-2-enoyl-[acyl-carrier protein] + NADPH + H+ (R04430, EC 1.3.1.10). Catalysed by enoyl-[acyl-carrier protein] reductase I: fabI.
5. Butyryl-[acp] + Malonyl-[acyl-carrier protein] <=> 3-Oxohexanoyl-[acp]. Butyryl-[acp] + Malonyl-[acyl-carrier protein] <=> 3-Oxohexanoyl-[acp] + CO2 + Acyl-carrier protein (R04952, EC 2.3.1.179). Catalysed by 3-oxoacyl-[acyl-carrier-protein] synthase II: fabF.
6. 3-Oxohexanoyl-[acp] <=> (3R)-3-Hydroxyhexanoyl-[acyl-carrier protein]. (3R)-3-Hydroxyhexanoyl-[acyl-carrier protein] + NADP+ <=> 3-Oxohexanoyl-[acp] + NADPH + H+ (R04953, EC 1.1.1.100). Catalysed by 3-oxoacyl-[acyl-carrier protein] reductase: AELL_2128, fabG.
7. (3R)-3-Hydroxyhexanoyl-[acyl-carrier protein] <=> trans-Hex-2-enoyl-[acp]. (3R)-3-Hydroxyhexanoyl-[acyl-carrier protein] <=> trans-Hex-2-enoyl-[acp] + H2O (R04954, EC 4.2.1.59). Catalysed by 3-hydroxyacyl-[acyl-carrier-protein] dehydratase: fabZ.
8. trans-Hex-2-enoyl-[acp] <=> Hexanoyl-[acp]. Hexanoyl-[acp] + NAD+ <=> trans-Hex-2-enoyl-[acp] + NADH + H+ (R04955, EC 1.3.1.9). Catalysed by enoyl-[acyl-carrier protein] reductase I: fabI. Alternatively: Hexanoyl-[acp] + NADP+ <=> trans-Hex-2-enoyl-[acp] + NADPH + H+ (R04956, EC 1.3.1.10). Catalysed by enoyl-[acyl-carrier protein] reductase I: fabI.
9. Hexanoyl-[acp] + Malonyl-[acyl-carrier protein] <=> 3-Oxooctanoyl-[acp]. Hexanoyl-[acp] + Malonyl-[acyl-carrier protein] <=> 3-Oxooctanoyl-[acp] + CO2 + Acyl-carrier protein (R04957, EC 2.3.1.179). Catalysed by 3-oxoacyl-[acyl-carrier-protein] synthase II: fabF.
10. 3-Oxooctanoyl-[acp] <=> (3R)-3-Hydroxyoctanoyl-[acyl-carrier protein]. (3R)-3-Hydroxyoctanoyl-[acyl-carrier protein] + NADP+ <=> 3-Oxooctanoyl-[acp] + NADPH + H+ (R04536, EC 1.1.1.100). Catalysed by 3-oxoacyl-[acyl-carrier protein] reductase: AELL_2128, fabG.
11. (3R)-3-Hydroxyoctanoyl-[acyl-carrier protein] <=> trans-Oct-2-enoyl-[acp]. (3R)-3-Hydroxyoctanoyl-[acyl-carrier protein] <=> trans-Oct-2-enoyl-[acp] + H2O (R04537, EC 4.2.1.59). Catalysed by 3-hydroxyacyl-[acyl-carrier-protein] dehydratase: fabZ.
12. trans-Oct-2-enoyl-[acp] <=> Octanoyl-[acp]. Octanoyl-[acp] + NAD+ <=> trans-Oct-2-enoyl-[acp] + NADH + H+ (R04958, EC 1.3.1.9). Catalysed by enoyl-[acyl-carrier protein] reductase I: fabI. Alternatively: Octanoyl-[acp] + NADP+ <=> trans-Oct-2-enoyl-[acp] + NADPH + H+ (R04959, EC 1.3.1.10). Catalysed by enoyl-[acyl-carrier protein] reductase I: fabI.
13. Octanoyl-[acp] + Malonyl-[acyl-carrier protein] <=> 3-Oxodecanoyl-[acp]. Octanoyl-[acp] + Malonyl-[acyl-carrier protein] <=> 3-Oxodecanoyl-[acp] + CO2 + Acyl-carrier protein (R04960, EC 2.3.1.179). Catalysed by 3-oxoacyl-[acyl-carrier-protein] synthase II: fabF.
14. 3-Oxodecanoyl-[acp] <=> (3R)-3-Hydroxydecanoyl-[acyl-carrier protein]. (3R)-3-Hydroxydecanoyl-[acyl-carrier protein] + NADP+ <=> 3-Oxodecanoyl-[acp] + NADPH (R04534, EC 1.1.1.100). Catalysed by 3-oxoacyl-[acyl-carrier protein] reductase: AELL_2128, fabG.
15. (3R)-3-Hydroxydecanoyl-[acyl-carrier protein] <=> trans-Dec-2-enoyl-[acp]. (3R)-3-Hydroxydecanoyl-[acyl-carrier protein] <=> trans-Dec-2-enoyl-[acp] + H2O (R04535, EC 4.2.1.59). Catalysed by 3-hydroxyacyl-[acyl-carrier-protein] dehydratase: fabZ.
16. trans-Dec-2-enoyl-[acp] <=> Decanoyl-[acp]. Decanoyl-[acp] + NAD+ <=> trans-Dec-2-enoyl-[acp] + NADH + H+ (R04961, EC 1.3.1.9). Catalysed by enoyl-[acyl-carrier protein] reductase I: fabI. Alternatively: Decanoyl-[acp] + NADP+ <=> trans-Dec-2-enoyl-[acp] + NADPH + H+ (R04962, EC 1.3.1.10). Catalysed by enoyl-[acyl-carrier protein] reductase I: fabI.
17. Decanoyl-[acp] + Malonyl-[acyl-carrier protein] <=> 3-Oxododecanoyl-[acp]. Decanoyl-[acp] + Malonyl-[acyl-carrier protein] <=> 3-Oxododecanoyl-[acp] + CO2 + Acyl-carrier protein (R04963, EC 2.3.1.179). Catalysed by 3-oxoacyl-[acyl-carrier-protein] synthase II: fabF.
18. 3-Oxododecanoyl-[acp] <=> (3R)-3-Hydroxydodecanoyl-[acyl-carrier protein]. (3R)-3-Hydroxydodecanoyl-[acyl-carrier protein] + NADP+ <=> 3-Oxododecanoyl-[acp] + NADPH + H+ (R04964, EC 1.1.1.100). Catalysed by 3-oxoacyl-[acyl-carrier protein] reductase: AELL_2128, fabG.
19. (3R)-3-Hydroxydodecanoyl-[acyl-carrier protein] <=> trans-Dodec-2-enoyl-[acp]. (3R)-3-Hydroxydodecanoyl-[acyl-carrier protein] <=> trans-Dodec-2-enoyl-[acp] + H2O (R04965, EC 4.2.1.59). Catalysed by 3-hydroxyacyl-[acyl-carrier-protein] dehydratase: fabZ.
20. trans-Dodec-2-enoyl-[acp] <=> Dodecanoyl-[acyl-carrier protein]. Dodecanoyl-[acyl-carrier protein] + NAD+ <=> trans-Dodec-2-enoyl-[acp] + NADH + H+ (R04724, EC 1.3.1.9). Catalysed by enoyl-[acyl-carrier protein] reductase I: fabI. Alternatively: Dodecanoyl-[acyl-carrier protein] + NADP+ <=> trans-Dodec-2-enoyl-[acp] + NADPH + H+ (R04725, EC 1.3.1.10). Catalysed by enoyl-[acyl-carrier protein] reductase I: fabI.
21. Dodecanoyl-[acyl-carrier protein] + Malonyl-[acyl-carrier protein] <=> 3-Oxotetradecanoyl-[acp]. Dodecanoyl-[acyl-carrier protein] + Malonyl-[acyl-carrier protein] <=> 3-Oxotetradecanoyl-[acp] + CO2 + Acyl-carrier protein (R04726, EC 2.3.1.179). Catalysed by 3-oxoacyl-[acyl-carrier-protein] synthase II: fabF.
22. 3-Oxotetradecanoyl-[acp] <=> (3R)-3-Hydroxytetradecanoyl-[acyl-carrier protein]. (3R)-3-Hydroxytetradecanoyl-[acyl-carrier protein] + NADP+ <=> 3-Oxotetradecanoyl-[acp] + NADPH + H+ (R04566, EC 1.1.1.100). Catalysed by 3-oxoacyl-[acyl-carrier protein] reductase: AELL_2128, fabG.
23. (3R)-3-Hydroxytetradecanoyl-[acyl-carrier protein] <=> trans-Tetradec-2-enoyl-[acp]. (3R)-3-Hydroxytetradecanoyl-[acyl-carrier protein] <=> trans-Tetradec-2-enoyl-[acp] + H2O (R04568, EC 4.2.1.59). Catalysed by 3-hydroxyacyl-[acyl-carrier-protein] dehydratase: fabZ.
24. trans-Tetradec-2-enoyl-[acp] <=> Tetradecanoyl-[acp]. Tetradecanoyl-[acp] + NAD+ <=> trans-Tetradec-2-enoyl-[acp] + NADH + H+ (R04966, EC 1.3.1.9). Catalysed by enoyl-[acyl-carrier protein] reductase I: fabI. Alternatively: Tetradecanoyl-[acp] + NADP+ <=> trans-Tetradec-2-enoyl-[acp] + NADPH + H+ (R04967, EC 1.3.1.10). Catalysed by enoyl-[acyl-carrier protein] reductase I: fabI.
25. Tetradecanoyl-[acp] + Malonyl-[acyl-carrier protein] <=> 3-Oxohexadecanoyl-[acp]. Tetradecanoyl-[acp] + Malonyl-[acyl-carrier protein] <=> 3-Oxohexadecanoyl-[acp] + CO2 + Acyl-carrier protein (R04968, EC 2.3.1.179). Catalysed by 3-oxoacyl-[acyl-carrier-protein] synthase II: fabF.
26. 3-Oxohexadecanoyl-[acp] <=> (3R)-3-Hydroxypalmitoyl-[acyl-carrier protein]. (3R)-3-Hydroxypalmitoyl-[acyl-carrier protein] + NADP+ <=> 3-Oxohexadecanoyl-[acp] + NADPH + H+ (R04543, EC 1.1.1.100). Catalysed by 3-oxoacyl-[acyl-carrier protein] reductase: AELL_2128, fabG.
27. (3R)-3-Hydroxypalmitoyl-[acyl-carrier protein] <=> trans-Hexadec-2-enoyl-[acp]. (3R)-3-Hydroxypalmitoyl-[acyl-carrier protein] <=> trans-Hexadec-2-enoyl-[acp] + H2O (R04544, EC 4.2.1.59). Catalysed by 3-hydroxyacyl-[acyl-carrier-protein] dehydratase: fabZ.
28. trans-Hexadec-2-enoyl-[acp] <=> Hexadecanoyl-[acp]. Hexadecanoyl-[acp] + NAD+ <=> trans-Hexadec-2-enoyl-[acp] + NADH + H+ (R04969, EC 1.3.1.9). Catalysed by enoyl-[acyl-carrier protein] reductase I: fabI. Alternatively: Hexadecanoyl-[acp] + NADP+ <=> trans-Hexadec-2-enoyl-[acp] + NADPH + H+ (R04970, EC 1.3.1.10). Catalysed by enoyl-[acyl-carrier protein] reductase I: fabI.

## Reaction sequence 2 (genes listed for only part of it)
1. Palmitoyl-CoA <=> trans-Hexadec-2-enoyl-CoA. Palmitoyl-CoA + FAD <=> trans-Hexadec-2-enoyl-CoA + FADH2 (R01279, EC 1.3.99.-). Catalysed by acyl-CoA dehydrogenase: fadE (AELL_1823).
2. trans-Hexadec-2-enoyl-CoA <=> (S)-3-Hydroxyhexadecanoyl-CoA. (S)-3-Hydroxyhexadecanoyl-CoA <=> trans-Hexadec-2-enoyl-CoA + H2O (R04738, EC 4.2.1.17). Catalysed by 3-hydroxyacyl-CoA dehydrogenase / enoyl-CoA hydratase / 3-hydroxybutyryl-CoA epimerase: fadJ (AELL_1822).
3. (S)-3-Hydroxyhexadecanoyl-CoA <=> 3-Oxopalmitoyl-CoA. (S)-3-Hydroxyhexadecanoyl-CoA + NAD+ <=> 3-Oxopalmitoyl-CoA + NADH + H+ (R04737, EC 1.1.1.35). Catalysed by 3-hydroxyacyl-CoA dehydrogenase / enoyl-CoA hydratase / 3-hydroxybutyryl-CoA epimerase: fadJ.
4. 3-Oxopalmitoyl-CoA <=> Tetradecanoyl-CoA + Acetyl-CoA. Tetradecanoyl-CoA + Acetyl-CoA <=> CoA + 3-Oxopalmitoyl-CoA (R03991, EC 2.3.1.16). Catalysed by acetyl-CoA acyltransferase: fadI (AELL_1821).
5. Tetradecanoyl-CoA <=> trans-Tetradec-2-enoyl-CoA. Tetradecanoyl-CoA + FAD <=> trans-Tetradec-2-enoyl-CoA + FADH2 (R03990, EC 1.3.99.-). Catalysed by acyl-CoA dehydrogenase: fadE.
6. trans-Tetradec-2-enoyl-CoA <=> (S)-3-Hydroxytetradecanoyl-CoA. (S)-3-Hydroxytetradecanoyl-CoA <=> trans-Tetradec-2-enoyl-CoA + H2O (R04740, EC 4.2.1.17). Catalysed by 3-hydroxyacyl-CoA dehydrogenase / enoyl-CoA hydratase / 3-hydroxybutyryl-CoA epimerase: fadJ.
7. (S)-3-Hydroxytetradecanoyl-CoA <=> 3-Oxotetradecanoyl-CoA. (S)-3-Hydroxytetradecanoyl-CoA + NAD+ <=> 3-Oxotetradecanoyl-CoA + NADH (R04739, EC 1.1.1.35). Catalysed by 3-hydroxyacyl-CoA dehydrogenase / enoyl-CoA hydratase / 3-hydroxybutyryl-CoA epimerase: fadJ.
8. 3-Oxotetradecanoyl-CoA <=> Lauroyl-CoA + Acetyl-CoA. Lauroyl-CoA + Acetyl-CoA <=> CoA + 3-Oxotetradecanoyl-CoA (R03858, EC 2.3.1.16). Catalysed by acetyl-CoA acyltransferase: fadI.
9. Lauroyl-CoA <=> 2-trans-Dodecenoyl-CoA. Lauroyl-CoA + FAD <=> 2-trans-Dodecenoyl-CoA + FADH2 (R03857, EC 1.3.99.-). Catalysed by acyl-CoA dehydrogenase: fadE.
10. 2-trans-Dodecenoyl-CoA <=> (S)-3-Hydroxydodecanoyl-CoA. (S)-3-Hydroxydodecanoyl-CoA <=> 2-trans-Dodecenoyl-CoA + H2O (R04170, EC 4.2.1.17). Catalysed by 3-hydroxyacyl-CoA dehydrogenase / enoyl-CoA hydratase / 3-hydroxybutyryl-CoA epimerase: fadJ.
11. (S)-3-Hydroxydodecanoyl-CoA <=> 3-Oxododecanoyl-CoA. (S)-3-Hydroxydodecanoyl-CoA + NAD+ <=> 3-Oxododecanoyl-CoA + NADH + H+ (R04741, EC 1.1.1.35). Catalysed by 3-hydroxyacyl-CoA dehydrogenase / enoyl-CoA hydratase / 3-hydroxybutyryl-CoA epimerase: fadJ.
12. 3-Oxododecanoyl-CoA <=> Decanoyl-CoA + Acetyl-CoA. Decanoyl-CoA + Acetyl-CoA <=> CoA + 3-Oxododecanoyl-CoA (R04742, EC 2.3.1.16). Catalysed by acetyl-CoA acyltransferase: fadI.
13. Decanoyl-CoA <=> trans-Dec-2-enoyl-CoA. Decanoyl-CoA + FAD <=> trans-Dec-2-enoyl-CoA + FADH2 (R04754, EC 1.3.99.-). Catalysed by acyl-CoA dehydrogenase: fadE.
14. trans-Dec-2-enoyl-CoA <=> (S)-Hydroxydecanoyl-CoA. (S)-Hydroxydecanoyl-CoA <=> trans-Dec-2-enoyl-CoA + H2O (R04744, EC 4.2.1.17). Catalysed by 3-hydroxyacyl-CoA dehydrogenase / enoyl-CoA hydratase / 3-hydroxybutyryl-CoA epimerase: fadJ.
15. (S)-Hydroxydecanoyl-CoA <=> 3-Oxodecanoyl-CoA. Reaction R04743. No gene is listed for this step.
16. 3-Oxodecanoyl-CoA <=> Octanoyl-CoA + Acetyl-CoA. Octanoyl-CoA + Acetyl-CoA <=> CoA + 3-Oxodecanoyl-CoA (R03778, EC 2.3.1.16). Catalysed by acetyl-CoA acyltransferase: fadI.
17. Octanoyl-CoA <=> trans-Oct-2-enoyl-CoA. Octanoyl-CoA + FAD <=> trans-Oct-2-enoyl-CoA + FADH2 (R03777, EC 1.3.99.-). Catalysed by acyl-CoA dehydrogenase: fadE.
18. trans-Oct-2-enoyl-CoA <=> (S)-3-Hydroxyoctanoyl-CoA. (S)-3-Hydroxyoctanoyl-CoA <=> trans-Oct-2-enoyl-CoA + H2O (R04746, EC 4.2.1.17). Catalysed by 3-hydroxyacyl-CoA dehydrogenase / enoyl-CoA hydratase / 3-hydroxybutyryl-CoA epimerase: fadJ.
19. (S)-3-Hydroxyoctanoyl-CoA <=> 3-Oxooctanoyl-CoA. (S)-3-Hydroxyoctanoyl-CoA + NAD+ <=> 3-Oxooctanoyl-CoA + NADH + H+ (R04745, EC 1.1.1.35). Catalysed by 3-hydroxyacyl-CoA dehydrogenase / enoyl-CoA hydratase / 3-hydroxybutyryl-CoA epimerase: fadJ.
20. 3-Oxooctanoyl-CoA <=> Hexanoyl-CoA + Acetyl-CoA. Hexanoyl-CoA + Acetyl-CoA <=> CoA + 3-Oxooctanoyl-CoA (R04747, EC 2.3.1.16). Catalysed by acetyl-CoA acyltransferase: fadI.
21. Hexanoyl-CoA <=> trans-Hex-2-enoyl-CoA. Hexanoyl-CoA + FAD <=> trans-Hex-2-enoyl-CoA + FADH2 (R04751, EC 1.3.99.-). Catalysed by acyl-CoA dehydrogenase: fadE.
22. trans-Hex-2-enoyl-CoA <=> (S)-Hydroxyhexanoyl-CoA. (S)-Hydroxyhexanoyl-CoA <=> trans-Hex-2-enoyl-CoA + H2O (R04749, EC 4.2.1.17). Catalysed by 3-hydroxyacyl-CoA dehydrogenase / enoyl-CoA hydratase / 3-hydroxybutyryl-CoA epimerase: fadJ.
23. (S)-Hydroxyhexanoyl-CoA <=> 3-Oxohexanoyl-CoA. (S)-Hydroxyhexanoyl-CoA + NAD+ <=> 3-Oxohexanoyl-CoA + NADH + H+ (R04748, EC 1.1.1.35). Catalysed by 3-hydroxyacyl-CoA dehydrogenase / enoyl-CoA hydratase / 3-hydroxybutyryl-CoA epimerase: fadJ.
24. 3-Oxohexanoyl-CoA <=> Butanoyl-CoA + Acetyl-CoA. Acetyl-CoA + Butanoyl-CoA <=> CoA + 3-Oxohexanoyl-CoA (R01177, EC 2.3.1.16, 2.3.1.9). Catalysed by acetyl-CoA C-acetyltransferase: fadI.
25. Butanoyl-CoA <=> Crotonoyl-CoA. Butanoyl-CoA + FAD <=> FADH2 + Crotonoyl-CoA (R01175, EC 1.3.99.-). Catalysed by acyl-CoA dehydrogenase: fadE.
26. Crotonoyl-CoA <=> (S)-3-Hydroxybutanoyl-CoA. (S)-3-Hydroxybutanoyl-CoA <=> Crotonoyl-CoA + H2O (R03026, EC 4.2.1.17). Catalysed by 3-hydroxyacyl-CoA dehydrogenase / enoyl-CoA hydratase / 3-hydroxybutyryl-CoA epimerase: fadJ.
27. (S)-3-Hydroxybutanoyl-CoA <=> Acetoacetyl-CoA. (S)-3-Hydroxybutanoyl-CoA + NAD+ <=> Acetoacetyl-CoA + NADH + H+ (R01975, EC 1.1.1.35). Catalysed by 3-hydroxyacyl-CoA dehydrogenase / enoyl-CoA hydratase / 3-hydroxybutyryl-CoA epimerase: fadJ.
28. Acetoacetyl-CoA <=> Acetyl-CoA. 2 Acetyl-CoA <=> CoA + Acetoacetyl-CoA (R00238, EC 2.3.1.16, 2.3.1.9). Catalysed by acetyl-CoA C-acetyltransferase: fadI.

## Reaction sequence 3
1. 5-Phospho-alpha-D-ribose 1-diphosphate + L-Glutamine <=> 5-Phosphoribosylamine. 5-Phosphoribosylamine + Diphosphate + L-Glutamate <=> L-Glutamine + 5-Phospho-alpha-D-ribose 1-diphosphate + H2O (R01072, EC 2.4.2.14). Catalysed by amidophosphoribosyltransferase: purF (AELL_2577).
2. 5-Phosphoribosylamine <=> 5'-Phosphoribosylglycinamide. ATP + 5-Phosphoribosylamine + Glycine <=> ADP + Orthophosphate + 5'-Phosphoribosylglycinamide (R04144, EC 6.3.4.13). Catalysed by phosphoribosylamine---glycine ligase: purD (AELL_1436).
3. 5'-Phosphoribosylglycinamide <=> 5'-Phosphoribosyl-N-formylglycinamide. 10-Formyltetrahydrofolate + 5'-Phosphoribosylglycinamide <=> Tetrahydrofolate + 5'-Phosphoribosyl-N-formylglycinamide (R04325, EC 2.1.2.2). Catalysed by phosphoribosylglycinamide formyltransferase 1: purN (AELL_2852). Alternatively: Formate + ATP + 5'-Phosphoribosylglycinamide <=> ADP + Orthophosphate + 5'-Phosphoribosyl-N-formylglycinamide (R06974, EC 6.3.1.21). Catalysed by phosphoribosylglycinamide formyltransferase 2: purT (AELL_0151).
4. 5'-Phosphoribosyl-N-formylglycinamide <=> 2-(Formamido)-N1-(5'-phosphoribosyl)acetamidine. ATP + 5'-Phosphoribosyl-N-formylglycinamide + L-Glutamine + H2O <=> ADP + Orthophosphate + 2-(Formamido)-N1-(5'-phosphoribosyl)acetamidine + L-Glutamate (R04463, EC 6.3.5.3). Catalysed by phosphoribosylformylglycinamidine synthase subunit PurS: purS (AELL_2608); phosphoribosylformylglycinamidine synthase subunit PurQ / glutaminase: purQ (AELL_2607); phosphoribosylformylglycinamidine synthase subunit PurL: purL (AELL_2029).
5. 2-(Formamido)-N1-(5'-phosphoribosyl)acetamidine <=> Aminoimidazole ribotide. ATP + 2-(Formamido)-N1-(5'-phosphoribosyl)acetamidine <=> ADP + Orthophosphate + Aminoimidazole ribotide (R04208, EC 6.3.3.1). Catalysed by phosphoribosylformylglycinamidine cyclo-ligase: purM (AELL_0156).
6. Aminoimidazole ribotide <=> 5-Carboxyamino-1-(5-phospho-D-ribosyl)imidazole. ATP + Aminoimidazole ribotide + HCO3- <=> ADP + Orthophosphate + 5-Carboxyamino-1-(5-phospho-D-ribosyl)imidazole (R07404, EC 6.3.4.18). Catalysed by 5-(carboxyamino)imidazole ribonucleotide synthase: purK (AELL_0501).
7. 5-Carboxyamino-1-(5-phospho-D-ribosyl)imidazole <=> 1-(5-Phospho-D-ribosyl)-5-amino-4-imidazolecarboxylate (R07405, EC 5.4.99.18). Catalysed by 5-(carboxyamino)imidazole ribonucleotide mutase: purE (AELL_0502), purE2 (AELL_2395).
8. 1-(5-Phospho-D-ribosyl)-5-amino-4-imidazolecarboxylate <=> 1-(5'-Phosphoribosyl)-5-amino-4-(N-succinocarboxamide)-imidazole. ATP + 1-(5-Phospho-D-ribosyl)-5-amino-4-imidazolecarboxylate + L-Aspartate <=> ADP + Orthophosphate + 1-(5'-Phosphoribosyl)-5-amino-4-(N-succinocarboxamide)-imidazole (R04591, EC 6.3.2.6). Catalysed by phosphoribosylaminoimidazole-succinocarboxamide synthase: purC (AELL_2609).
9. 1-(5'-Phosphoribosyl)-5-amino-4-(N-succinocarboxamide)-imidazole <=> 1-(5'-Phosphoribosyl)-5-amino-4-imidazolecarboxamide. 1-(5'-Phosphoribosyl)-5-amino-4-(N-succinocarboxamide)-imidazole <=> Fumarate + 1-(5'-Phosphoribosyl)-5-amino-4-imidazolecarboxamide (R04559, EC 4.3.2.2). Catalysed by adenylosuccinate lyase: purB (AELL_0062).
10. 1-(5'-Phosphoribosyl)-5-amino-4-imidazolecarboxamide <=> 1-(5'-Phosphoribosyl)-5-formamido-4-imidazolecarboxamide. 10-Formyltetrahydrofolate + 1-(5'-Phosphoribosyl)-5-amino-4-imidazolecarboxamide <=> Tetrahydrofolate + 1-(5'-Phosphoribosyl)-5-formamido-4-imidazolecarboxamide (R04560, EC 2.1.2.3). Catalysed by phosphoribosylaminoimidazolecarboxamide formyltransferase / IMP cyclohydrolase: purH (AELL_2027).
11. 1-(5'-Phosphoribosyl)-5-formamido-4-imidazolecarboxamide <=> IMP. IMP + H2O <=> 1-(5'-Phosphoribosyl)-5-formamido-4-imidazolecarboxamide (R01127, EC 3.5.4.10). Catalysed by phosphoribosylaminoimidazolecarboxamide formyltransferase / IMP cyclohydrolase: purH.

## Reaction sequence 4
1. Pyruvate <=> (S)-2-Acetolactate. (S)-2-Acetolactate + CO2 <=> 2 Pyruvate (R00226, EC 2.2.1.6). Catalysed by acetolactate synthase I/II/III large subunit: ilvI (AELL_1407), als (AELL_2787); acetolactate synthase I/III small subunit: ilvH (AELL_1408).
2. (S)-2-Acetolactate <=> 3-Hydroxy-3-methyl-2-oxobutanoic acid (R05071, EC 1.1.1.86). Catalysed by ketol-acid reductoisomerase: ilvC (AELL_0384).
3. 3-Hydroxy-3-methyl-2-oxobutanoic acid => (R)-2,3-Dihydroxy-3-methylbutanoate. (R)-2,3-Dihydroxy-3-methylbutanoate + NADP+ <=> 3-Hydroxy-3-methyl-2-oxobutanoic acid + NADPH + H+ (R04440, EC 1.1.1.86). Catalysed by ketol-acid reductoisomerase: ilvC.
- Alternative to steps 2-3: (S)-2-Acetolactate => (R)-2,3-Dihydroxy-3-methylbutanoate. (R)-2,3-Dihydroxy-3-methylbutanoate + NADP+ <=> (S)-2-Acetolactate + NADPH + H+ (R04439, EC 1.1.1.86). Catalysed by ketol-acid reductoisomerase: ilvC.
4. (R)-2,3-Dihydroxy-3-methylbutanoate <=> 3-Methyl-2-oxobutanoic acid. (R)-2,3-Dihydroxy-3-methylbutanoate <=> 3-Methyl-2-oxobutanoic acid + H2O (R04441, EC 4.2.1.9). Catalysed by dihydroxy-acid dehydratase: ilvD (AELL_2624).
5. 3-Methyl-2-oxobutanoic acid <=> L-Valine. L-Valine + 2-Oxoglutarate <=> 3-Methyl-2-oxobutanoic acid + L-Glutamate (R01214, EC 2.6.1.42). Catalysed by branched-chain amino acid aminotransferase: ilvE (AELL_0179).
6. New starting compound: 2-Oxobutanoate <=> (S)-2-Aceto-2-hydroxybutanoate. Pyruvate + 2-Oxobutanoate <=> (S)-2-Aceto-2-hydroxybutanoate + CO2 (R08648, EC 2.2.1.6). Catalysed by acetolactate synthase I/II/III large subunit: ilvI, als; acetolactate synthase I/III small subunit: ilvH.
7. (S)-2-Aceto-2-hydroxybutanoate <=> (R)-3-Hydroxy-3-methyl-2-oxopentanoate (R05069, EC 1.1.1.86). Catalysed by ketol-acid reductoisomerase: ilvC.
8. (R)-3-Hydroxy-3-methyl-2-oxopentanoate => (R)-2,3-Dihydroxy-3-methylpentanoate. (R)-2,3-Dihydroxy-3-methylpentanoate + NADP+ <=> (R)-3-Hydroxy-3-methyl-2-oxopentanoate + NADPH + H+ (R05068, EC 1.1.1.86). Catalysed by ketol-acid reductoisomerase: ilvC.
9. (R)-2,3-Dihydroxy-3-methylpentanoate <=> (S)-3-Methyl-2-oxopentanoic acid. (R)-2,3-Dihydroxy-3-methylpentanoate <=> (S)-3-Methyl-2-oxopentanoic acid + H2O (R05070, EC 4.2.1.9). Catalysed by dihydroxy-acid dehydratase: ilvD.
10. (S)-3-Methyl-2-oxopentanoic acid <=> L-Isoleucine. L-Isoleucine + 2-Oxoglutarate <=> (S)-3-Methyl-2-oxopentanoic acid + L-Glutamate (R02199, EC 2.6.1.42). Catalysed by branched-chain amino acid aminotransferase: ilvE.

## Reaction sequence 5
1. L-Glutamate <=> L-Glutamyl-tRNA(Glu). tRNA(Glu) + L-Glutamate + ATP <=> L-Glutamyl-tRNA(Glu) + Diphosphate + AMP (R05578, EC 6.1.1.17). Catalysed by glutamyl-tRNA synthetase: gltX2 (AELL_0114), gltX1 (AELL_1482).
2. L-Glutamyl-tRNA(Glu) <=> (S)-4-Amino-5-oxopentanoate. L-Glutamyl-tRNA(Glu) + NADPH + H+ <=> (S)-4-Amino-5-oxopentanoate + tRNA(Glu) + NADP+ (R04109, EC 1.2.1.70). Catalysed by glutamyl-tRNA reductase: hemA (AELL_0525).
3. (S)-4-Amino-5-oxopentanoate <=> 5-Aminolevulinate. 5-Aminolevulinate <=> (S)-4-Amino-5-oxopentanoate (R02272, EC 5.4.3.8). Catalysed by glutamate-1-semialdehyde 2,1-aminomutase: hemL (AELL_1739).
4. 5-Aminolevulinate <=> Porphobilinogen. 2 5-Aminolevulinate <=> Porphobilinogen + 2 H2O (R00036, EC 4.2.1.24). Catalysed by porphobilinogen synthase: hemB (AELL_1529).
5. Porphobilinogen <=> Hydroxymethylbilane. 4 Porphobilinogen + H2O <=> Hydroxymethylbilane + 4 Ammonia (R00084, EC 2.5.1.61). Catalysed by hydroxymethylbilane synthase: hemC (AELL_0430).
6. Hydroxymethylbilane <=> Uroporphyrinogen III. Hydroxymethylbilane <=> Uroporphyrinogen III + H2O (R03165, EC 4.2.1.75). Catalysed by uroporphyrinogen-III synthase: hemD (AELL_1423).
7. Uroporphyrinogen III <=> Coproporphyrinogen III. Uroporphyrinogen III <=> Coproporphyrinogen III + 4 CO2 (R03197, EC 4.1.1.37). Catalysed by uroporphyrinogen decarboxylase: hemE (AELL_2187).
8. Coproporphyrinogen III <=> Protoporphyrinogen IX. Coproporphyrinogen III + Oxygen <=> Protoporphyrinogen IX + 2 CO2 + 2 H2O (R03220, EC 1.3.3.3). Catalysed by coproporphyrinogen III oxidase: hemF (AELL_1152). Alternatively: Coproporphyrinogen III + 2 S-Adenosyl-L-methionine <=> Protoporphyrinogen IX + 2 CO2 + 2 L-Methionine + 2 5'-Deoxyadenosine (R06895, EC 1.3.98.3). Catalysed by oxygen-independent coproporphyrinogen III oxidase: hemN2 (AELL_1536).
9. Protoporphyrinogen IX <=> Protoporphyrin. Protoporphyrinogen IX + 3 Acceptor <=> Protoporphyrin + 3 Reduced acceptor (R12605, EC 1.3.99.-). Catalysed by protoporphyrinogen IX oxidase: AELL_0104.
10. Protoporphyrin <=> Heme. Protoporphyrin + Fe2+ <=> Heme + 2 H+ (R00310, EC 4.98.1.1). Catalysed by protoporphyrin/coproporphyrin ferrochelatase: hemH1 (AELL_0691), hemH2 (AELL_1685).

## Reaction sequence 6
1. 5-Phospho-alpha-D-ribose 1-diphosphate <=> 1-(5-Phospho-D-ribosyl)-ATP. 1-(5-Phospho-D-ribosyl)-ATP + Diphosphate <=> ATP + 5-Phospho-alpha-D-ribose 1-diphosphate (R01071, EC 2.4.2.17). Catalysed by ATP phosphoribosyltransferase: hisG(S) (AELL_0472).
2. 1-(5-Phospho-D-ribosyl)-ATP <=> Phosphoribosyl-AMP. 1-(5-Phospho-D-ribosyl)-ATP + H2O <=> Phosphoribosyl-AMP + Diphosphate (R04035, EC 3.6.1.31). Catalysed by phosphoribosyl-AMP cyclohydrolase / phosphoribosyl-ATP pyrophosphohydrolase: hisIE (AELL_0176).
3. Phosphoribosyl-AMP <=> 5-(5-Phospho-D-ribosylaminoformimino)-1-(5-phosphoribosyl)-imidazole-4-carboxamide. Phosphoribosyl-AMP + H2O <=> 5-(5-Phospho-D-ribosylaminoformimino)-1-(5-phosphoribosyl)-imidazole-4-carboxamide (R04037, EC 3.5.4.19). Catalysed by phosphoribosyl-AMP cyclohydrolase / phosphoribosyl-ATP pyrophosphohydrolase: hisIE.
4. 5-(5-Phospho-D-ribosylaminoformimino)-1-(5-phosphoribosyl)-imidazole-4-carboxamide <=> N-(5'-Phospho-D-1'-ribulosylformimino)-5-amino-1-(5''-phospho-D-ribosyl)-4-imidazolecarboxamide (R04640, EC 5.3.1.16). Catalysed by phosphoribosylformimino-5-aminoimidazole carboxamide ribotide isomerase: hisA (AELL_0627).
5. N-(5'-Phospho-D-1'-ribulosylformimino)-5-amino-1-(5''-phospho-D-ribosyl)-4-imidazolecarboxamide <=> D-erythro-1-(Imidazol-4-yl)glycerol 3-phosphate. N-(5'-Phospho-D-1'-ribulosylformimino)-5-amino-1-(5''-phospho-D-ribosyl)-4-imidazolecarboxamide + L-Glutamine <=> D-erythro-1-(Imidazol-4-yl)glycerol 3-phosphate + 1-(5'-Phosphoribosyl)-5-amino-4-imidazolecarboxamide + L-Glutamate (R04558, EC 4.3.2.10). Catalysed by imidazole glycerol-phosphate synthase subunit HisF: hisF (AELL_0110); imidazole glycerol-phosphate synthase subunit HisH: hisH (AELL_0629).
6. D-erythro-1-(Imidazol-4-yl)glycerol 3-phosphate <=> 3-(Imidazol-4-yl)-2-oxopropyl phosphate. D-erythro-1-(Imidazol-4-yl)glycerol 3-phosphate <=> 3-(Imidazol-4-yl)-2-oxopropyl phosphate + H2O (R03457, EC 4.2.1.19). Catalysed by imidazoleglycerol-phosphate dehydratase: hisB (AELL_1121).
7. 3-(Imidazol-4-yl)-2-oxopropyl phosphate <=> L-Histidinol phosphate. L-Histidinol phosphate + 2-Oxoglutarate <=> 3-(Imidazol-4-yl)-2-oxopropyl phosphate + L-Glutamate (R03243, EC 2.6.1.9). Catalysed by histidinol-phosphate aminotransferase: hisC (AELL_2593).
8. L-Histidinol phosphate <=> L-Histidinol. L-Histidinol phosphate + H2O <=> L-Histidinol + Orthophosphate (R03013, EC 3.1.3.15). Catalysed by histidinol-phosphatase (PHP family): hisJ (AELL_2478).
9. L-Histidinol <=> L-Histidinal. L-Histidinol + NAD+ <=> L-Histidinal + NADH + H+ (R03012, EC 1.1.1.23). Catalysed by histidinol dehydrogenase: hisD (AELL_0522).
10. L-Histidinal <=> L-Histidine. L-Histidinal + H2O + NAD+ <=> L-Histidine + NADH + H+ (R01163, EC 1.1.1.23). Catalysed by histidinol dehydrogenase: hisD.

## Reaction sequence 7
1. L-Aspartate <=> 4-Phospho-L-aspartate. ATP + L-Aspartate <=> ADP + 4-Phospho-L-aspartate (R00480, EC 2.7.2.4). Catalysed by aspartate kinase: lysC (AELL_1474).
2. 4-Phospho-L-aspartate <=> L-Aspartate 4-semialdehyde. L-Aspartate 4-semialdehyde + Orthophosphate + NADP+ <=> 4-Phospho-L-aspartate + NADPH + H+ (R02291, EC 1.2.1.11). Catalysed by aspartate-semialdehyde dehydrogenase: asd (AELL_2189).
3. L-Aspartate 4-semialdehyde <=> (2S,4S)-4-Hydroxy-2,3,4,5-tetrahydrodipicolinate. L-Aspartate 4-semialdehyde + Pyruvate <=> (2S,4S)-4-Hydroxy-2,3,4,5-tetrahydrodipicolinate + H2O (R10147, EC 4.3.3.7). Catalysed by 4-hydroxy-tetrahydrodipicolinate synthase: dapA (AELL_1016).
4. (2S,4S)-4-Hydroxy-2,3,4,5-tetrahydrodipicolinate <=> 2,3,4,5-Tetrahydrodipicolinate. 2,3,4,5-Tetrahydrodipicolinate + NAD+ + H2O <=> (2S,4S)-4-Hydroxy-2,3,4,5-tetrahydrodipicolinate + NADH + H+ (R04198, EC 1.17.1.8). Catalysed by 4-hydroxy-tetrahydrodipicolinate reductase: dapB (AELL_2578). Alternatively: 2,3,4,5-Tetrahydrodipicolinate + NADP+ + H2O <=> (2S,4S)-4-Hydroxy-2,3,4,5-tetrahydrodipicolinate + NADPH + H+ (R04199, EC 1.17.1.8). Catalysed by 4-hydroxy-tetrahydrodipicolinate reductase: dapB.
5. 2,3,4,5-Tetrahydrodipicolinate <=> N-Succinyl-2-L-amino-6-oxoheptanedioate. Succinyl-CoA + 2,3,4,5-Tetrahydrodipicolinate + H2O <=> CoA + N-Succinyl-2-L-amino-6-oxoheptanedioate (R04365, EC 2.3.1.117). Catalysed by 2,3,4,5-tetrahydropyridine-2,6-dicarboxylate N-succinyltransferase: dapD (AELL_1753).
6. N-Succinyl-2-L-amino-6-oxoheptanedioate <=> N-Succinyl-LL-2,6-diaminoheptanedioate. N-Succinyl-LL-2,6-diaminoheptanedioate + 2-Oxoglutarate <=> N-Succinyl-2-L-amino-6-oxoheptanedioate + L-Glutamate (R04475, EC 2.6.1.17). Catalysed by acetylornithine/N-succinyldiaminopimelate aminotransferase: argD (AELL_0408), argDII (AELL_1850).
7. N-Succinyl-LL-2,6-diaminoheptanedioate <=> LL-2,6-Diaminoheptanedioate. N-Succinyl-LL-2,6-diaminoheptanedioate + H2O <=> Succinate + LL-2,6-Diaminoheptanedioate (R02734, EC 3.5.1.18). Catalysed by succinyl-diaminopimelate desuccinylase: dapE (AELL_1670).
8. LL-2,6-Diaminoheptanedioate <=> meso-2,6-Diaminoheptanedioate (R02735, EC 5.1.1.7). Catalysed by diaminopimelate epimerase: dapF (AELL_0153).
9. meso-2,6-Diaminoheptanedioate <=> L-Lysine. meso-2,6-Diaminoheptanedioate <=> L-Lysine + CO2 (R00451, EC 4.1.1.20). Catalysed by diaminopimelate decarboxylase: lysA (AELL_2595).

## Reaction sequence 8 (genes listed for only part of it)
1. L-Aspartate <=> 4-Phospho-L-aspartate. Reaction R00480 (lysC), as in step 1 of reaction sequence 7.
2. 4-Phospho-L-aspartate <=> L-Aspartate 4-semialdehyde. Reaction R02291 (asd), as in step 2 of reaction sequence 7.
3. L-Aspartate 4-semialdehyde <=> L-Homoserine. L-Homoserine + NAD+ <=> L-Aspartate 4-semialdehyde + NADH + H+ (R01773, EC 1.1.1.3). Catalysed by homoserine dehydrogenase: hom (AELL_0125). Alternatively: L-Homoserine + NADP+ <=> L-Aspartate 4-semialdehyde + NADPH + H+ (R01775, EC 1.1.1.3). Catalysed by homoserine dehydrogenase: hom.
4. L-Homoserine <=> O-Succinyl-L-homoserine. Succinyl-CoA + L-Homoserine <=> CoA + O-Succinyl-L-homoserine (R01777, EC 2.3.1.46). Catalysed by homoserine O-acetyltransferase/O-succinyltransferase: metX (AELL_1155).
5. O-Succinyl-L-homoserine <=> L-Cystathionine. O-Succinyl-L-homoserine + L-Cysteine <=> L-Cystathionine + Succinate (R03260, EC 2.5.1.48). Catalysed by cystathionine gamma-synthase: AELL_2112.
6. From the product of step 3: L-Homoserine <=> O-Phospho-L-homoserine. ATP + L-Homoserine <=> ADP + O-Phospho-L-homoserine (R01771, EC 2.7.1.39). Catalysed by homoserine kinase: thrB (AELL_2551).
7. O-Phospho-L-homoserine <=> L-Cystathionine. Reaction R13363. No gene is listed for this step.
8. L-Cystathionine <=> L-Homocysteine. L-Cystathionine + H2O <=> L-Homocysteine + Ammonia + Pyruvate (R01286, EC 4.4.1.13). Catalysed by cysteine-S-conjugate beta-lyase: metC (AELL_2111); cysteine-S-conjugate beta-lyase: AELL_0466.
9. L-Homocysteine <=> L-Methionine. 5-Methyltetrahydrofolate + L-Homocysteine <=> Tetrahydrofolate + L-Methionine (R00946, EC 2.1.1.13). Catalysed by 5-methyltetrahydrofolate--homocysteine methyltransferase: metH (AELL_0183). Alternatively: 5-Methyltetrahydropteroyltri-L-glutamate + L-Homocysteine <=> Tetrahydropteroyltri-L-glutamate + L-Methionine (R04405, EC 2.1.1.14). Catalysed by 5-methyltetrahydropteroyltriglutamate--homocysteine methyltransferase: metE (AELL_2517).

## Reaction sequence 9
1. ADP <=> dADP. dADP + Thioredoxin disulfide + H2O <=> Thioredoxin + ADP (R02017, EC 1.17.4.1). Catalysed by ribonucleoside-diphosphate reductase alpha chain: nrdA (AELL_0063); ribonucleoside-diphosphate reductase beta chain: nrdB (AELL_0064).
2. dADP <=> dATP. ATP + dADP <=> ADP + dATP (R01137, EC 2.7.4.6). Catalysed by nucleoside-diphosphate kinase: ndk (AELL_0421).
3. New starting compound: GDP <=> dGDP. dGDP + Thioredoxin disulfide + H2O <=> GDP + Thioredoxin (R02019, EC 1.17.4.1). Catalysed by ribonucleoside-diphosphate reductase alpha chain: nrdA; ribonucleoside-diphosphate reductase beta chain: nrdB.
4. dGDP <=> dGTP. ATP + dGDP <=> ADP + dGTP (R01857, EC 2.7.4.6). Catalysed by nucleoside-diphosphate kinase: ndk.
5. New starting compound: CDP <=> dCDP. dCDP + Thioredoxin disulfide + H2O <=> Thioredoxin + CDP (R02024, EC 1.17.4.1). Catalysed by ribonucleoside-diphosphate reductase alpha chain: nrdA; ribonucleoside-diphosphate reductase beta chain: nrdB.
6. dCDP <=> dCTP. ATP + dCDP <=> ADP + dCTP (R02326, EC 2.7.4.6). Catalysed by nucleoside-diphosphate kinase: ndk.
7. New starting compound: UDP <=> dUDP. dUDP + Thioredoxin disulfide + H2O <=> Thioredoxin + UDP (R02018, EC 1.17.4.1). Catalysed by ribonucleoside-diphosphate reductase alpha chain: nrdA; ribonucleoside-diphosphate reductase beta chain: nrdB.
8. dUDP <=> dUTP. ATP + dUDP <=> ADP + dUTP (R02331, EC 2.7.4.6). Catalysed by nucleoside-diphosphate kinase: ndk.

## Reaction sequence 10
1. Oxaloacetate <=> Phosphoenolpyruvate. ATP + Oxaloacetate <=> ADP + Phosphoenolpyruvate + CO2 (R00341, EC 4.1.1.49). Catalysed by phosphoenolpyruvate carboxykinase (ATP): pckA (AELL_1496).
2. Phosphoenolpyruvate <=> 2-Phospho-D-glycerate. 2-Phospho-D-glycerate <=> Phosphoenolpyruvate + H2O (R00658, EC 4.2.1.11). Catalysed by enolase 1/2/3: eno (AELL_2689).
3. 2-Phospho-D-glycerate <=> 3-Phospho-D-glycerate (R01518, EC 5.4.2.12). Catalysed by 2,3-bisphosphoglycerate-independent phosphoglycerate mutase: pgm (AELL_2474).
4. 3-Phospho-D-glycerate <=> 3-Phospho-D-glyceroyl phosphate. ATP + 3-Phospho-D-glycerate <=> ADP + 3-Phospho-D-glyceroyl phosphate (R01512, EC 2.7.2.3). Catalysed by phosphoglycerate kinase: pgk (AELL_2598).
5. 3-Phospho-D-glyceroyl phosphate <=> D-Glyceraldehyde 3-phosphate. D-Glyceraldehyde 3-phosphate + Orthophosphate + NAD+ <=> 3-Phospho-D-glyceroyl phosphate + NADH + H+ (R01061, EC 1.2.1.12). Catalysed by glyceraldehyde 3-phosphate dehydrogenase (phosphorylating): AELL_0157, gapA (AELL_2599).
6. D-Glyceraldehyde 3-phosphate <=> Glycerone phosphate (R01015, EC 5.3.1.1). Catalysed by triosephosphate isomerase (TIM): tpiA (AELL_2597).
7. Glycerone phosphate + D-Glyceraldehyde 3-phosphate <=> D-Fructose 1,6-bisphosphate. D-Fructose 1,6-bisphosphate <=> Glycerone phosphate + D-Glyceraldehyde 3-phosphate (R01068, EC 4.1.2.13). Catalysed by fructose-bisphosphate aldolase, class II: fbaA (AELL_0510).
8. D-Fructose 1,6-bisphosphate <=> D-Fructose 6-phosphate. D-Fructose 1,6-bisphosphate + H2O <=> D-Fructose 6-phosphate + Orthophosphate (R00762, EC 3.1.3.11). Catalysed by fructose-1,6-bisphosphatase I: fbp (AELL_1488).

Name of this pathway: Metabolic pathways - Arcobacter ellisii
KEGG pathway aell01100
Class: Pathway map
